Streptomycin biosynthesis in Ligilactobacillus ruminis
Subsystem of Lactobacillus ruminis strain PEL65 (Tjmoutinho/Lactobacillus), a genome-scale metabolic model of Ligilactobacillus ruminis. It holds 7 reactions and 9 genes.
The model file names no subsystems; reactions are grouped by the subsystem or pathway that their identifiers have in BiGG, VMH, KEGG or MetaCyc, so a group may be only a fragment of its pathway.

1. dTTP:alpha-D-glucose-1-phosphate thymidylyltransferase (rxn01675_c), EC 2.7.7.24
   Glucose-1-phosphate + TTP <-> PPi + dTDPglucose  (cytosol)
   Genes: 1623_._14_._peg_._1212

2. dTDPglucose 4,6-hydro-lyase (rxn01997_c), EC 4.2.1.46
   dTDPglucose -> H2O + dTDP-4-oxo-6-deoxy-D-glucose  (cytosol)
   Genes: 1623_._14_._peg_._1213 or 1623_._14_._peg_._774

3. dTDP-4-dehydro-6-deoxy-D-glucose 3,5-epimerase (rxn02000_c), EC 5.1.3.13
   dTDP-4-oxo-6-deoxy-D-glucose <-> dTDP-4-oxo-L-rhamnose  (cytosol)
   Genes: 1623_._14_._peg_._1215

4. dTDP-6-deoxy-L-mannose:NADP+ 4-oxidoreductase (rxn02003_c), EC 1.1.1.133
   NADP + dTDP-rhamnose <-> NADPH + H+ + dTDP-4-oxo-L-rhamnose  (cytosol)
   Genes: 1623_._14_._peg_._1214 or 1623_._14_._peg_._1214

5. 1D-myo-Inositol 3-phosphate phosphohydrolase (rxn00883_c), EC 3.1.3.25
   H2O + Inositol 3-phosphate -> Phosphate + L-Inositol  (cytosol)
   Genes: 1623_._14_._peg_._1242

6. ATP:streptomycin 6-phosphotransferase (rxn01593_c), EC 2.7.1.72
   ATP + Streptomycin <-> ADP + Streptomycin 6-phosphate  (cytosol)
   Genes: 1623_._14_._peg_._1155 or 1623_._14_._peg_._828

7. ATP:D-glucose 6-phosphotransferase (rxn00216_c), EC 2.7.1.1, 2.7.1.2
   ATP + D-Glucose <-> ADP + H+ + D-glucose-6-phosphate  (cytosol)
   Genes: 1623_._14_._peg_._1399